One subsystem of blankName (saracardoso/Metabolic_Models), a genome-scale metabolic model of Homo sapiens: 32 reactions and 31 genes.

1. MAR03986
   2 chitin-component + H2O -> chitobiose  (extracellular)
   Genes: CHIT1 or CHIA
   Evidence: PMID 17267599
   MetaNetX MNXR105461 Closed in the default model.

2. MAR03988, EC 3.2.1.52
   chitobiose + H2O -> 2 N-acetylglucosamine  (lysosome)
   Genes: HEXB or HEXD or HEXA
   Evidence: PMID 10481922, 2423070, 6219664, 758959
   KEGG R00022; MetaNetX MNXR100746, MNXR95628

3. MAR04124, EC 4.1.1.35
   H+ + UDP-glucuronate -> CO2 + UDP-xylose  (endoplasmic reticulum)
   Genes: UXS1
   Evidence: PMID 11877387
   KEGG R01384; MetaNetX MNXR105068

4. MAR04494, EC 2.7.1.1
   ATP + glucosamine -> ADP + glucosamine-6-phosphate + H+  (cytosol)
   Genes: GCK or HKDC1 or HK1 or HK2 or HK3
   Evidence: PMID 16906315, 7061426, 7150652, 8717435
   KEGG R01961; MetaNetX MNXR100613 Closed in the default model.

5. MAR04299, EC 3.5.99.6
   glucosamine-6-phosphate + H2O -> fructose-6-phosphate + H+ + NH3  (cytosol)
   Genes: GNPDA1 or GNPDA2
   Evidence: PMID 10481053, 12965206, 14484386, 7577655
   KEGG R00765; MetaNetX MNXR99905

6. MAR04300, EC 2.6.1.16
   fructose-6-phosphate + glutamine -> glucosamine-6-phosphate + glutamate  (cytosol)
   Genes: GFPT2 or GFPT1
   Evidence: PMID 10806197, 1247594
   KEGG R00768; MetaNetX MNXR100107, MNXR106675

7. MAR04628, EC 2.3.1.4
   acetyl-CoA + glucosamine-6-phosphate -> CoA + H+ + N-acetylglucosamine-6-phosphate  (cytosol)
   Genes: GNPNAT1
   Evidence: PMID 10777580, 13428743, 2390284
   Rhea 10293, 10292; KEGG R02058; MetaNetX MNXR95248

8. MAR04629, EC 3.5.1.25
   H2O + N-acetylglucosamine-6-phosphate -> acetate + glucosamine-6-phosphate  (cytosol)
   Genes: AMDHD2 or CEMP1
   KEGG R02059; MetaNetX MNXR95528

9. MAR04631, EC 5.4.2.3
   N-acetylglucosamine-6-phosphate -> N-acetylglucosamine-1-phosphate  (cytosol)
   Genes: PGM3
   Evidence: PMID 11004509, 1149741
   KEGG R02086; MetaNetX MNXR95250

10. MAR04158, EC 2.7.7.23
   H+ + N-acetylglucosamine-1-phosphate + UTP -> PPi + UDP-N-acetylglucosamine  (cytosol)
   Genes: UAP1 or UAP1L1
   Evidence: PMID 6303311
   KEGG R00415; MetaNetX MNXR105033

11. MAR04159, EC 5.1.3.7
   UDP-N-acetyl-D-galactosamine <-> UDP-N-acetylglucosamine  (cytosol)
   Genes: GALE
   Evidence: PMID 11841944, 2820646, 656081
   KEGG R00418; MetaNetX MNXR105026, MNXR105027

12. MAR04526, EC 5.1.3.14
   H2O + UDP-N-acetylglucosamine -> H+ + N-acetyl-D-mannosamine + UDP  (cytosol)
   Genes: GNE
   Evidence: PMID 10431835, 15748884, 3740419, 4337336, 5063602, 5417402, 9305887, 9305888
   KEGG R00414; MetaNetX MNXR105025 Closed in the default model.

13. MAR04527, EC 5.1.3.8
   N-acetyl-D-mannosamine <-> N-acetylglucosamine  (cytosol)
   Genes: RENBP
   Evidence: PMID 10502668, 11098137, 3977862, 3995085, 6303311, 9990133
   KEGG R01207; MetaNetX MNXR95247

14. MAR04524, EC 2.7.1.59
   ATP + N-acetylglucosamine -> ADP + H+ + N-acetylglucosamine-6-phosphate  (cytosol)
   Genes: NAGK
   Evidence: PMID 10824116, 9523722
   KEGG R01201; MetaNetX MNXR95249

15. MAR04528, EC 2.7.1.60
   ATP + N-acetyl-D-mannosamine -> ADP + H+ + N-acetylmannosamine-6-phosphate  (cytosol)
   Genes: GNE
   Evidence: PMID 10431835, 6303311
   KEGG R02705; MetaNetX MNXR95805

16. MAR04529, EC 2.5.1.56, 2.5.1.57
   H2O + N-acetylmannosamine-6-phosphate + PEP -> N-acetylneuraminate-9-phosphate + Pi  (cytosol)
   Genes: NANS
   Evidence: PMID 10749855, 11886839, 3977862, 6093772
   KEGG R04435; MetaNetX MNXR108888, MNXR95288

17. MAR04530, EC 3.1.3.29
   H2O + N-acetylneuraminate-9-phosphate -> N-acetylneuraminate + Pi  (cytosol)
   Genes: NANP
   Evidence: PMID 16237198, 6093772, 6651781
   KEGG R01805; MetaNetX MNXR107181, MNXR95290

18. MAR04531, EC 1.14.18.2
   H+ + N-acetylneuraminate + NADH + O2 -> H2O + NAD+ + neungc  (cytosol)
   Evidence: PMID 11522391, 12192086
   KEGG R01803; MetaNetX MNXR105335, MNXR107180

19. MAR04532, EC 2.7.7.43
   CMP-neuNGc + PPi <-> CTP + neungc  (cytosol)
   Genes: CMAS
   Evidence: PMID 1577759, 422125, 4288894, 4803836, 9689047
   KEGG R04215; MetaNetX MNXR105365, MNXR108739

20. MAR08377, EC 2.7.7.43
   CTP + N-acetylneuraminate -> CMP-N-acetylneuraminate + PPi  (cytosol)
   Genes: CMAS
   KEGG R01117; MetaNetX MNXR95295

21. MAR08373
   N-acetyl-D-mannosamine + pyruvate <-> N-acetylneuraminate  (cytosol)
   Genes: NPL
   Rhea 23299, 23296; KEGG R01811; MetaNetX MNXR95296

22. MAR04525, EC 5.1.3.14
   H2O + UDP-N-acetylglucosamine -> H+ + N-acetyl-D-mannosamine + UDP  (endoplasmic reticulum)
   Genes: GNE
   Evidence: PMID 10431835, 15748884, 3740419, 4337336, 5063602, 5417402, 9305887, 9305888
   KEGG R00414; MetaNetX MNXR105025 Closed in the default model.

23. MAR04533, EC 1.14.18.2
   CMP-neuNGc + H2O + NAD+ -> CMP-N-acetylneuraminate + H+ + NADH + O2  (cytosol)
   Evidence: PMID 11211935, 2249689, 8112313
   KEGG R01115; MetaNetX MNXR105317, MNXR106831 Closed in the default model.

24. MAR04534, EC 1.14.18.2
   CMP-neuNGc + H2O + NADP+ -> CMP-N-acetylneuraminate + H+ + NADPH + O2  (cytosol)
   Evidence: PMID 10052592, 1964451, 2249689
   KEGG R01116; MetaNetX MNXR105318

25. MAR04536, EC 2.7.7.43
   CMP-N-acetylneuraminate + PPi <-> CTP + N-acetylneuraminate  (nucleus)
   Genes: CMAS
   Evidence: PMID 6084482, 9689047
   KEGG R01117; MetaNetX MNXR95295

26. MAR08366
   ATP + N-acetylgalactosamine -> ADP + H+ + N-acetylgalactosamine-1-phosphate  (cytosol)
   MetaNetX MNXR95241 Closed in the default model.

27. MAR08368
   H+ + N-acetylgalactosamine-1-phosphate + UTP -> PPi + UDP-N-acetyl-D-galactosamine  (cytosol)
   KEGG R10183; MetaNetX MNXR105031

28. MAR08367
   ITP + N-acetylgalactosamine -> H+ + IDP + N-acetylgalactosamine-1-phosphate  (cytosol)
   MetaNetX MNXR95242

29. MAR08371
   H2O + mannose-6-phosphate + PEP -> 3-deoxy-D-glycero-D-galacto-2-nonulosonic acid-9-phosphate + Pi  (cytosol)
   Genes: NANS
   MetaNetX MNXR95289

30. MAR08372
   3-deoxy-D-glycero-D-galacto-2-nonulosonic acid-9-phosphate + H2O -> 3-deoxy-D-glycero-D-galacto-2-nonulosonic acid + Pi  (cytosol)
   MetaNetX MNXR100931

31. MAR08375, EC 3.2.1.14
   chitin-component + H2O -> N-acetylglucosamine  (cytosol)
   Genes: MANSC1 or CHI3L1 or CHIT1 or CHIA
   KEGG R00022; MetaNetX MNXR96717 Closed in the default model.

32. MAR08376, EC 3.2.1.14
   chitin-component + H2O -> N-acetylglucosamine  (extracellular)
   Genes: CHIA
   KEGG R00022; MetaNetX MNXR96731 Closed in the default model.

Genes: CHIT1, CHIA, HEXB, HEXD, HEXA, UXS1, UAP1, UAP1L1, GALE, GNPDA1, GNPDA2, GFPT2, GFPT1, GCK, HKDC1, HK1, HK2, HK3, NAGK, GNE, RENBP, NANS, NANP, CMAS, GNPNAT1, AMDHD2, CEMP1, PGM3, NPL, MANSC1, CHI3L1

Subsystem: Amino sugar and nucleotide sugar metabolism